A KEGG organism pathway
Organism: Methylibium petroleiphilum (Prokaryotes > Bacteria > Betaproteobacteria > Methylibium) (part 1 of 2)
Derived from the reference map by orthology, which does not show that the pathway is active here.

## Reaction sequence 1
(1) L-Glutamate => L-Glutamyl-tRNA(Glu). tRNA(Glu) + L-Glutamate + ATP <=> L-Glutamyl-tRNA(Glu) + Diphosphate + AMP (R05578, EC 6.1.1.17). Catalysed by glutamyl-tRNA synthetase: Mpe_A2149.
(2) L-Glutamyl-tRNA(Glu) => (S)-4-Amino-5-oxopentanoate. L-Glutamyl-tRNA(Glu) + NADPH + H+ <=> (S)-4-Amino-5-oxopentanoate + tRNA(Glu) + NADP+ (R04109, EC 1.2.1.70). Catalysed by glutamyl-tRNA reductase: Mpe_A0524.
(3) (S)-4-Amino-5-oxopentanoate => 5-Aminolevulinate. 5-Aminolevulinate <=> (S)-4-Amino-5-oxopentanoate (R02272, EC 5.4.3.8). Catalysed by glutamate-1-semialdehyde 2,1-aminomutase: Mpe_A3193.
(4) 5-Aminolevulinate => Porphobilinogen. 2 5-Aminolevulinate <=> Porphobilinogen + 2 H2O (R00036, EC 4.2.1.24). Catalysed by porphobilinogen synthase: Mpe_A0306.
(5) Porphobilinogen => Hydroxymethylbilane. 4 Porphobilinogen + H2O <=> Hydroxymethylbilane + 4 Ammonia (R00084, EC 2.5.1.61). Catalysed by hydroxymethylbilane synthase: Mpe_A3002.
(6) Hydroxymethylbilane => Uroporphyrinogen III. Hydroxymethylbilane <=> Uroporphyrinogen III + H2O (R03165, EC 4.2.1.75). Catalysed by uroporphyrinogen-III synthase: Mpe_A3001.
(7) Uroporphyrinogen III => Coproporphyrinogen III. Uroporphyrinogen III <=> Coproporphyrinogen III + 4 CO2 (R03197, EC 4.1.1.37). Catalysed by uroporphyrinogen decarboxylase: Mpe_A0134.
(8) Coproporphyrinogen III => Protoporphyrinogen IX. Coproporphyrinogen III + Oxygen <=> Protoporphyrinogen IX + 2 CO2 + 2 H2O (R03220, EC 1.3.3.3). Catalysed by coproporphyrinogen III oxidase: Mpe_A1339. Alternatively: Coproporphyrinogen III + 2 S-Adenosyl-L-methionine <=> Protoporphyrinogen IX + 2 CO2 + 2 L-Methionine + 2 5'-Deoxyadenosine (R06895, EC 1.3.98.3). Catalysed by oxygen-independent coproporphyrinogen III oxidase: Mpe_A2470.
(9) Protoporphyrinogen IX => Protoporphyrin. Protoporphyrinogen IX + 3 Acceptor <=> Protoporphyrin + 3 Reduced acceptor (R12605, EC 1.3.99.-). Catalysed by protoporphyrinogen IX oxidase: Mpe_A0307.
(10) Protoporphyrin => Heme. Protoporphyrin + Fe2+ <=> Heme + 2 H+ (R00310, EC 4.98.1.1). Catalysed by protoporphyrin/coproporphyrin ferrochelatase: Mpe_A2495.

## Reaction sequence 2
(1) Cob(II)yrinate a,c diamide => Adenosyl cobyrinate a,c diamide. 2 ATP + 2 Cob(II)yrinate a,c diamide + [Reduced NADPH---hemoprotein reductase] <=> 2 Triphosphate + 2 Adenosyl cobyrinate a,c diamide + [Oxidized NADPH---hemoprotein reductase] (R12184, EC 2.5.1.17). Catalysed by cob(I)alamin adenosyltransferase: Mpe_A3773, Mpe_B0543, Mpe_B0546; cob(I)alamin adenosyltransferase: btuR (Mpe_B0515).
(2) Adenosyl cobyrinate a,c diamide => Adenosyl cobyrinate hexaamide. Adenosyl cobyrinate a,c diamide + 4 L-Glutamine + 4 ATP + 4 H2O <=> Adenosyl cobyrinate hexaamide + 4 L-Glutamate + 4 Orthophosphate + 4 ADP (R05225, EC 6.3.5.10). Catalysed by adenosylcobyric acid synthase: copQ (Mpe_A2304), cobQ (Mpe_B0518).
(3) Adenosyl cobyrinate hexaamide => Adenosyl cobinamide. ATP + Adenosyl cobyrinate hexaamide + (R)-1-Aminopropan-2-ol <=> ADP + Orthophosphate + Adenosyl cobinamide (R07302, EC 6.3.1.10). Catalysed by adenosylcobinamide-phosphate synthase: Mpe_A1109, cbiB (Mpe_B0516).
(4) Adenosyl cobinamide => Adenosyl cobinamide phosphate. Adenosyl cobinamide + ATP <=> Adenosyl cobinamide phosphate + ADP (R05221, EC 2.7.1.156). Catalysed by adenosylcobinamide kinase / adenosylcobinamide-phosphate guanylyltransferase: cobU (Mpe_A2308), cobU (Mpe_B0511). Alternatively: Adenosyl cobinamide + GTP <=> Adenosyl cobinamide phosphate + GDP (R06558, EC 2.7.1.156). Catalysed by adenosylcobinamide kinase / adenosylcobinamide-phosphate guanylyltransferase: cobU.
  Alternative to steps 3-4: Adenosyl cobyrinate hexaamide => Adenosyl cobinamide phosphate. Adenosyl cobyrinate hexaamide + D-1-Aminopropan-2-ol O-phosphate + ATP <=> Adenosyl cobinamide phosphate + ADP + Orthophosphate (R06529, EC 6.3.1.10). Catalysed by adenosylcobinamide-phosphate synthase: Mpe_A1109, cbiB.
(5) Adenosyl cobinamide phosphate => Adenosine-GDP-cobinamide. Adenosyl cobinamide phosphate + GTP <=> Adenosine-GDP-cobinamide + Diphosphate (R05222, EC 2.7.7.62). Catalysed by adenosylcobinamide kinase / adenosylcobinamide-phosphate guanylyltransferase: cobU.
(6) New starting compound: Dimethylbenzimidazole => N1-(5-Phospho-alpha-D-ribosyl)-5,6-dimethylbenzimidazole. Nicotinate D-ribonucleotide + Dimethylbenzimidazole <=> Nicotinate + N1-(5-Phospho-alpha-D-ribosyl)-5,6-dimethylbenzimidazole + H+ (R04148, EC 2.4.2.21). Catalysed by nicotinate-nucleotide--dimethylbenzimidazole phosphoribosyltransferase: Mpe_A2303, Mpe_A3126, cobT (Mpe_B0519).
(7) N1-(5-Phospho-alpha-D-ribosyl)-5,6-dimethylbenzimidazole => alpha-Ribazole. N1-(5-Phospho-alpha-D-ribosyl)-5,6-dimethylbenzimidazole + H2O <=> alpha-Ribazole + Orthophosphate (R04594, EC 3.1.3.73). Catalysed by alpha-ribazole phosphatase: gmpB (Mpe_A2301), gpmB (Mpe_B0521).
(8) Adenosine-GDP-cobinamide + alpha-Ribazole => Cobamide coenzyme. Cobamide coenzyme + GMP <=> Adenosine-GDP-cobinamide + alpha-Ribazole (R05223, EC 2.7.8.26). Catalysed by adenosylcobinamide-GDP ribazoletransferase: copS (Mpe_A2302), cobS (Mpe_B0520).

## Reaction sequence 3
(1) GTP => 2,5-Diamino-6-(5-phospho-D-ribosylamino)pyrimidin-4(3H)-one. GTP + 4 H2O <=> Formate + 2,5-Diamino-6-(5-phospho-D-ribosylamino)pyrimidin-4(3H)-one + 2 Orthophosphate (R00425, EC 3.5.4.25). Catalysed by 3,4-dihydroxy 2-butanone 4-phosphate synthase / GTP cyclohydrolase II: Mpe_A2947.
(2) 2,5-Diamino-6-(5-phospho-D-ribosylamino)pyrimidin-4(3H)-one => 5-Amino-6-(5'-phosphoribosylamino)uracil. 2,5-Diamino-6-(5-phospho-D-ribosylamino)pyrimidin-4(3H)-one + H2O <=> 5-Amino-6-(5'-phosphoribosylamino)uracil + Ammonia (R03459, EC 3.5.4.26). Catalysed by diaminohydroxyphosphoribosylaminopyrimidine deaminase / 5-amino-6-(5-phosphoribosylamino)uracil reductase: Mpe_A2945.
(3) 5-Amino-6-(5'-phosphoribosylamino)uracil => 5-Amino-6-(5'-phospho-D-ribitylamino)uracil. 5-Amino-6-(5'-phospho-D-ribitylamino)uracil + NADP+ <=> 5-Amino-6-(5'-phosphoribosylamino)uracil + NADPH + H+ (R03458, EC 1.1.1.193). Catalysed by diaminohydroxyphosphoribosylaminopyrimidine deaminase / 5-amino-6-(5-phosphoribosylamino)uracil reductase: Mpe_A2945.
(4) 5-Amino-6-(5'-phospho-D-ribitylamino)uracil => 5-Amino-6-(1-D-ribitylamino)uracil. 5-Amino-6-(5'-phospho-D-ribitylamino)uracil + H2O <=> 5-Amino-6-(1-D-ribitylamino)uracil + Orthophosphate (R07280, EC 3.1.3.104). Catalysed by FMN hydrolase / 5-amino-6-(5-phospho-D-ribitylamino)uracil phosphatase: Mpe_A2493.
(5) New starting compound: D-Ribulose 5-phosphate => L-3,4-Dihydroxybutan-2-one 4-phosphate. D-Ribulose 5-phosphate <=> L-3,4-Dihydroxybutan-2-one 4-phosphate + Formate (R07281, EC 4.1.99.12). Catalysed by 3,4-dihydroxy 2-butanone 4-phosphate synthase / GTP cyclohydrolase II: Mpe_A2947.
(6) 5-Amino-6-(1-D-ribitylamino)uracil + L-3,4-Dihydroxybutan-2-one 4-phosphate => 6,7-Dimethyl-8-(D-ribityl)lumazine. 5-Amino-6-(1-D-ribitylamino)uracil + L-3,4-Dihydroxybutan-2-one 4-phosphate <=> 6,7-Dimethyl-8-(D-ribityl)lumazine + 2 H2O + Orthophosphate (R04457, EC 2.5.1.78). Catalysed by 6,7-dimethyl-8-ribityllumazine synthase: Mpe_A2948.
(7) 6,7-Dimethyl-8-(D-ribityl)lumazine => Riboflavin. 2 6,7-Dimethyl-8-(D-ribityl)lumazine <=> Riboflavin + 5-Amino-6-(1-D-ribitylamino)uracil (R00066, EC 2.5.1.9). Catalysed by riboflavin synthase: Mpe_A2946.
(8) Riboflavin => FMN. ATP + Riboflavin <=> ADP + FMN (R00549, EC 2.7.1.26). Catalysed by riboflavin kinase / FMN adenylyltransferase: Mpe_A3045.
(9) FMN => FAD. ATP + FMN <=> Diphosphate + FAD (R00161, EC 2.7.7.2). Catalysed by riboflavin kinase / FMN adenylyltransferase: Mpe_A3045.

## Reaction sequence 4 (genes listed for only part of it)
(1) GTP => Formamidopyrimidine nucleoside triphosphate. GTP + H2O <=> Formamidopyrimidine nucleoside triphosphate (R00428, EC 3.5.4.16). Catalysed by GTP cyclohydrolase IA: Mpe_A1074; GTP cyclohydrolase IB: Mpe_A2630.
(2) Formamidopyrimidine nucleoside triphosphate => 2,5-Diaminopyrimidine nucleoside triphosphate. Formamidopyrimidine nucleoside triphosphate + H2O <=> 2,5-Diaminopyrimidine nucleoside triphosphate + Formate (R05046, EC 3.5.4.16). Catalysed by GTP cyclohydrolase IA: Mpe_A1074; GTP cyclohydrolase IB: Mpe_A2630.
(3) 2,5-Diaminopyrimidine nucleoside triphosphate <=> 2,5-Diamino-6-(5'-triphosphoryl-3',4'-trihydroxy-2'-oxopentyl)-amino-4-oxopyrimidine (R05048, EC 3.5.4.16). Catalysed by GTP cyclohydrolase IA: Mpe_A1074; GTP cyclohydrolase IB: Mpe_A2630.
(4) 2,5-Diamino-6-(5'-triphosphoryl-3',4'-trihydroxy-2'-oxopentyl)-amino-4-oxopyrimidine => 7,8-Dihydroneopterin 3'-triphosphate. 7,8-Dihydroneopterin 3'-triphosphate + H2O <=> 2,5-Diamino-6-(5'-triphosphoryl-3',4'-trihydroxy-2'-oxopentyl)-amino-4-oxopyrimidine (R04639, EC 3.5.4.16). Catalysed by GTP cyclohydrolase IA: Mpe_A1074; GTP cyclohydrolase IB: Mpe_A2630.
(5) 7,8-Dihydroneopterin 3'-triphosphate => Dihydroneopterin phosphate. 7,8-Dihydroneopterin 3'-triphosphate + H2O <=> Dihydroneopterin phosphate + Diphosphate (R04638, EC 3.6.1.67). Catalysed by dihydroneopterin triphosphate diphosphatase: Mpe_A1071.
(6) Dihydroneopterin phosphate => 7,8-Dihydroneopterin. Reaction R04621. No gene is listed for this step.
  Alternative to steps 5-6: 7,8-Dihydroneopterin 3'-triphosphate => 7,8-Dihydroneopterin. 7,8-Dihydroneopterin 3'-triphosphate + 3 H2O <=> 7,8-Dihydroneopterin + 3 Orthophosphate (R04620, EC 3.1.3.1). Catalysed by alkaline phosphatase D: Mpe_A3516.
(7) 7,8-Dihydroneopterin => 6-(Hydroxymethyl)-7,8-dihydropterin. 7,8-Dihydroneopterin <=> Glycolaldehyde + 6-(Hydroxymethyl)-7,8-dihydropterin (R03504, EC 4.1.2.25). Catalysed by 7,8-dihydroneopterin aldolase/epimerase/oxygenase: Mpe_A0553, Mpe_A2613.
(8) 6-(Hydroxymethyl)-7,8-dihydropterin => 6-Hydroxymethyl-7,8-dihydropterin diphosphate. ATP + 6-(Hydroxymethyl)-7,8-dihydropterin <=> AMP + 6-Hydroxymethyl-7,8-dihydropterin diphosphate (R03503, EC 2.7.6.3). Catalysed by 2-amino-4-hydroxy-6-hydroxymethyldihydropteridine diphosphokinase: Mpe_A3019.
(9) From the product of step 7: 6-(Hydroxymethyl)-7,8-dihydropterin => Dihydropteroate. 6-(Hydroxymethyl)-7,8-dihydropterin + 4-Aminobenzoate <=> Dihydropteroate + H2O (R03066, EC 2.5.1.15). Catalysed by dihydropteroate synthase: Mpe_A1269.
(10) From the product of step 8: 6-Hydroxymethyl-7,8-dihydropterin diphosphate => Dihydropteroate. 6-Hydroxymethyl-7,8-dihydropterin diphosphate + 4-Aminobenzoate <=> Diphosphate + Dihydropteroate (R03067, EC 2.5.1.15). Catalysed by dihydropteroate synthase: Mpe_A1269.
(11) Dihydropteroate => Dihydrofolate. ATP + Dihydropteroate + L-Glutamate <=> ADP + Orthophosphate + Dihydrofolate (R02237, EC 6.3.2.12, 6.3.2.17). Catalysed by dihydrofolate synthase / folylpolyglutamate synthase: Mpe_A2154, Mpe_A3265.
(12) Dihydrofolate <=> Tetrahydrofolate. Tetrahydrofolate + NAD+ <=> Dihydrofolate + NADH + H+ (R00936, EC 1.5.1.3). Catalysed by dihydrofolate reductase: Mpe_A2052, Mpe_B0221. Alternatively: Tetrahydrofolate + NADP+ <=> Dihydrofolate + NADPH + H+ (R00939, EC 1.5.1.3). Catalysed by dihydrofolate reductase: Mpe_A2052, Mpe_B0221.

## Reaction sequence 5
(1) UMP <=> UDP. ATP + UMP <=> ADP + UDP (R00158, EC 2.7.4.22). Catalysed by uridylate kinase: Mpe_A1977.
(2) UDP <=> UTP. ATP + UDP <=> ADP + UTP (R00156, EC 2.7.4.6). Catalysed by nucleoside-diphosphate kinase: Mpe_A2000.
(3) UTP => CTP. ATP + UTP + Ammonia <=> ADP + Orthophosphate + CTP (R00571, EC 6.3.4.2). Catalysed by CTP synthase: Mpe_A2845, Mpe_B0218. Alternatively: ATP + UTP + L-Glutamine + H2O <=> ADP + Orthophosphate + CTP + L-Glutamate (R00573, EC 6.3.4.2). Catalysed by CTP synthase: Mpe_A2845, Mpe_B0218.
(4) CTP <=> CDP. ATP + CDP <=> ADP + CTP (R00570, EC 2.7.4.6). Catalysed by nucleoside-diphosphate kinase: Mpe_A2000.

## Reaction sequence 6
(1) L-Aspartate => Iminoaspartate. L-Aspartate + Oxygen <=> Iminoaspartate + Hydrogen peroxide (R00481, EC 1.4.3.16). Catalysed by L-aspartate oxidase: Mpe_A1551.
(2) Iminoaspartate => Quinolinate. Quinolinate + 2 H2O + Orthophosphate <=> Iminoaspartate + Glycerone phosphate (R04292, EC 2.5.1.72). Catalysed by quinolinate synthase: Mpe_A1554.
(3) Quinolinate => Nicotinate D-ribonucleotide. Nicotinate D-ribonucleotide + Diphosphate + CO2 <=> Quinolinate + 5-Phospho-alpha-D-ribose 1-diphosphate (R03348, EC 2.4.2.19). Catalysed by nicotinate-nucleotide pyrophosphorylase (carboxylating): Mpe_A1553.
(4) Nicotinate D-ribonucleotide => Deamino-NAD+. ATP + Nicotinate D-ribonucleotide <=> Diphosphate + Deamino-NAD+ (R03005, EC 2.7.7.18). Catalysed by nicotinate-nucleotide adenylyltransferase: Mpe_A1340.
(5) Deamino-NAD+ => NAD+. ATP + Deamino-NAD+ + L-Glutamine + H2O <=> AMP + Diphosphate + NAD+ + L-Glutamate (R00257, EC 6.3.5.1). Catalysed by NAD+ synthase (glutamine-hydrolysing): Mpe_A2113.

## Reaction sequence 7
(1) L-Valine <=> 3-Methyl-2-oxobutanoic acid. L-Valine + 2-Oxoglutarate <=> 3-Methyl-2-oxobutanoic acid + L-Glutamate (R01214, EC 2.6.1.42). Catalysed by branched-chain amino acid aminotransferase: Mpe_A3552.
(2) 3-Methyl-2-oxobutanoic acid => 2-Dehydropantoate. 5,10-Methylenetetrahydrofolate + 3-Methyl-2-oxobutanoic acid + H2O <=> Tetrahydrofolate + 2-Dehydropantoate (R01226, EC 2.1.2.11). Catalysed by 3-methyl-2-oxobutanoate hydroxymethyltransferase: Mpe_A0783, Mpe_A1156.
(3) 2-Dehydropantoate => (R)-Pantoate. (R)-Pantoate + NADP+ <=> 2-Dehydropantoate + NADPH + H+ (R02472, EC 1.1.1.169). Catalysed by 2-dehydropantoate 2-reductase: Mpe_A1361, Mpe_A2226.
(4) New starting compound: L-Aspartate => beta-Alanine. L-Aspartate <=> beta-Alanine + CO2 (R00489, EC 4.1.1.11). Catalysed by aspartate 1-decarboxylase: Mpe_A3569.
(5) (R)-Pantoate + beta-Alanine => Pantothenate. ATP + (R)-Pantoate + beta-Alanine <=> AMP + Diphosphate + Pantothenate (R02473, EC 6.3.2.1). Catalysed by pantoate--beta-alanine ligase: Mpe_A1155.

## Reaction sequence 8
(1) Pantothenate => D-4'-Phosphopantothenate. ATP + Pantothenate <=> ADP + D-4'-Phosphopantothenate (R03018, EC 2.7.1.33). Catalysed by type III pantothenate kinase: Mpe_A3391.
(2) D-4'-Phosphopantothenate => (R)-4'-Phosphopantothenoyl-L-cysteine. CTP + D-4'-Phosphopantothenate + L-Cysteine <=> CMP + Diphosphate + (R)-4'-Phosphopantothenoyl-L-cysteine (R04231, EC 6.3.2.5). Catalysed by phosphopantothenoylcysteine decarboxylase / phosphopantothenate---cysteine ligase: Mpe_A2571.
(3) (R)-4'-Phosphopantothenoyl-L-cysteine => Pantetheine 4'-phosphate. (R)-4'-Phosphopantothenoyl-L-cysteine <=> Pantetheine 4'-phosphate + CO2 (R03269, EC 4.1.1.36). Catalysed by phosphopantothenoylcysteine decarboxylase / phosphopantothenate---cysteine ligase: Mpe_A2571.
(4) Pantetheine 4'-phosphate => Dephospho-CoA. ATP + Pantetheine 4'-phosphate <=> Diphosphate + Dephospho-CoA (R03035, EC 2.7.7.3). Catalysed by pantetheine-phosphate adenylyltransferase: Mpe_A3224.
(5) Dephospho-CoA => CoA. ATP + Dephospho-CoA <=> ADP + CoA (R00130, EC 2.7.1.24). Catalysed by dephospho-CoA kinase: Mpe_A0506.

## Reaction sequence 9
(1) Pimeloyl-[acyl-carrier protein] => 8-Amino-7-oxononanoate. Pimeloyl-[acyl-carrier protein] + L-Alanine <=> 8-Amino-7-oxononanoate + Acyl-carrier protein + CO2 (R10124, EC 2.3.1.47). Catalysed by 8-amino-7-oxononanoate synthase: Mpe_A0530.
(2) New starting compound: Pimeloyl-CoA => 8-Amino-7-oxononanoate. Pimeloyl-CoA + L-Alanine <=> 8-Amino-7-oxononanoate + CoA + CO2 (R03210, EC 2.3.1.47). Catalysed by 8-amino-7-oxononanoate synthase: Mpe_A0530.
(3) 8-Amino-7-oxononanoate => 7,8-Diaminononanoate. S-Adenosyl-L-methionine + 8-Amino-7-oxononanoate <=> S-Adenosyl-4-methylthio-2-oxobutanoate + 7,8-Diaminononanoate (R03231, EC 2.6.1.62). Catalysed by adenosylmethionine---8-amino-7-oxononanoate aminotransferase: Mpe_A0528.
(4) 7,8-Diaminononanoate => Dethiobiotin. ATP + 7,8-Diaminononanoate + CO2 <=> ADP + Orthophosphate + Dethiobiotin (R03182, EC 6.3.3.3). Catalysed by dethiobiotin synthetase: Mpe_A0529.
(5) Dethiobiotin => Biotin. Dethiobiotin + Sulfur donor + 2 S-Adenosyl-L-methionine + 2 e- + 2 H+ <=> Biotin + 2 L-Methionine + 2 5'-Deoxyadenosine (R01078, EC 2.8.1.6). Catalysed by biotin synthase: Mpe_A1786.

## Reaction sequence 10
(1) GTP => (8S)-3',8-Cyclo-7,8-dihydroguanosine 5'-triphosphate. GTP + S-Adenosyl-L-methionine + Reduced acceptor <=> (8S)-3',8-Cyclo-7,8-dihydroguanosine 5'-triphosphate + 5'-Deoxyadenosine + L-Methionine + Acceptor (R09394, EC 4.1.99.22). Catalysed by GTP 3',8-cyclase: Mpe_A2520.
(2) (8S)-3',8-Cyclo-7,8-dihydroguanosine 5'-triphosphate => Precursor Z. (8S)-3',8-Cyclo-7,8-dihydroguanosine 5'-triphosphate + H2O <=> Precursor Z + Diphosphate (R11372, EC 4.6.1.17). Catalysed by cyclic pyranopterin monophosphate synthase: moaC (Mpe_A0062).
(3) Precursor Z => Molybdopterin. Precursor Z + 2 Thiocarboxy-[sulfur-carrier protein] <=> Molybdopterin + 2 Sulfur-carrier protein (R09395, EC 2.8.1.12). Catalysed by molybdopterin synthase catalytic subunit: Mpe_A1547.
(4) Molybdopterin => Adenylated molybdopterin. ATP + Molybdopterin <=> Diphosphate + Adenylated molybdopterin (R09726, EC 2.7.7.75). Catalysed by molybdopterin adenylyltransferase: Mpe_A2838.
(5) Adenylated molybdopterin => Molybdoenzyme molybdenum cofactor. Adenylated molybdopterin + Molybdate <=> Molybdoenzyme molybdenum cofactor + AMP + H2O (R09735, EC 2.10.1.1). Catalysed by molybdopterin molybdotransferase: Mpe_A1544, Mpe_A2523.

## Reaction sequence 11
(1) IMP => N6-(1,2-Dicarboxyethyl)-AMP. GTP + IMP + L-Aspartate <=> GDP + Orthophosphate + N6-(1,2-Dicarboxyethyl)-AMP (R01135, EC 6.3.4.4). Catalysed by adenylosuccinate synthase: Mpe_A1985.
(2) N6-(1,2-Dicarboxyethyl)-AMP => AMP. N6-(1,2-Dicarboxyethyl)-AMP <=> Fumarate + AMP (R01083, EC 4.3.2.2). Catalysed by adenylosuccinate lyase: Mpe_A3624.
(3) AMP => ADP. ATP + AMP <=> 2 ADP (R00127, EC 2.7.4.3). Catalysed by adenylate kinase: Mpe_A2488.
(4) ADP => ATP. ATP + NDP <=> ADP + Nucleoside triphosphate (R00331, EC 2.7.4.6). Catalysed by nucleoside-diphosphate kinase: Mpe_A2000.

## Reaction sequence 12
(1) Tetrahydrofolate => 5,10-Methylenetetrahydrofolate. 5,10-Methylenetetrahydrofolate + Glycine + H2O <=> Tetrahydrofolate + L-Serine (R00945, EC 2.1.2.1). Catalysed by glycine hydroxymethyltransferase: Mpe_A2938, Mpe_A3262.
(2) 5,10-Methylenetetrahydrofolate <=> 5,10-Methenyltetrahydrofolate. 5,10-Methylenetetrahydrofolate + NADP+ <=> 5,10-Methenyltetrahydrofolate + NADPH (R01220, EC 1.5.1.5). Catalysed by methylenetetrahydrofolate/methylenetetrahydromethanopterin dehydrogenase (NADP+): Mpe_A3259; methylenetetrahydrofolate dehydrogenase (NADP+) / methenyltetrahydrofolate cyclohydrolase: Mpe_A2131.
(3) 5,10-Methenyltetrahydrofolate <=> 10-Formyltetrahydrofolate. 5,10-Methenyltetrahydrofolate + H2O <=> 10-Formyltetrahydrofolate + H+ (R01655, EC 3.5.4.9). Catalysed by methylenetetrahydrofolate dehydrogenase (NADP+) / methenyltetrahydrofolate cyclohydrolase: Mpe_A2131; methenyltetrahydrofolate cyclohydrolase: Mpe_A3258.
(4) 10-Formyltetrahydrofolate => Tetrahydrofolate. Tetrahydrofolate + Formate + ATP <=> ADP + Orthophosphate + 10-Formyltetrahydrofolate (R00943, EC 6.3.4.3). Catalysed by formate--tetrahydrofolate ligase: Mpe_A3264.

## Reaction sequence 13
(1) Octanoyl-[acp] => [Lipoyl-carrier protein E2]-N6-octanoyl-L-lysine. Octanoyl-[acp] + Lipoyl-carrier protein E2 <=> [Lipoyl-carrier protein E2]-N6-octanoyl-L-lysine + Acyl-carrier protein (R12427, EC 2.3.1.181). Catalysed by lipoyl(octanoyl) transferase: Mpe_A0315.
(2) [Lipoyl-carrier protein E2]-N6-octanoyl-L-lysine => Enzyme N6-(dihydrolipoyl)lysine. [Lipoyl-carrier protein E2]-N6-octanoyl-L-lysine + [Fe-S] cluster scaffold protein carrying a [4Fe-4S]2+ cluster + 2 S-Adenosyl-L-methionine + 2 Reduced [2Fe-2S] ferredoxin + 8 H+ <=> Enzyme N6-(dihydrolipoyl)lysine + [Fe-S] cluster scaffold protein + 2 Hydrogen sulfide + 4 Fe2+ + 2 L-Methionine + 2 5'-Deoxyadenosine + 2 Oxidized [2Fe-2S] ferredoxin (R12423, EC 2.8.1.8). Catalysed by lipoyl synthase: Mpe_A0316, Mpe_A1598.
(3) From the substrate of step 1: Octanoyl-[acp] => [Glycine cleavage system H]-N6-octanoyl-L-lysine. Octanoyl-[acp] + Glycine cleavage system H <=> [Glycine cleavage system H]-N6-octanoyl-L-lysine + Acyl-carrier protein (R12428, EC 2.3.1.181). Catalysed by lipoyl(octanoyl) transferase: Mpe_A0315.
(4) [Glycine cleavage system H]-N6-octanoyl-L-lysine => Dihydrolipoylprotein. [Glycine cleavage system H]-N6-octanoyl-L-lysine + [Fe-S] cluster scaffold protein carrying a [4Fe-4S]2+ cluster + 2 S-Adenosyl-L-methionine + 2 Reduced [2Fe-2S] ferredoxin + 8 H+ <=> Dihydrolipoylprotein + [Fe-S] cluster scaffold protein + 2 Hydrogen sulfide + 4 Fe2+ + 2 L-Methionine + 2 5'-Deoxyadenosine + 2 Oxidized [2Fe-2S] ferredoxin (R12424, EC 2.8.1.8). Catalysed by lipoyl synthase: Mpe_A0316, Mpe_A1598.

## Reaction sequence 14
(1) L-Glutamate => gamma-L-Glutamyl-L-cysteine. ATP + L-Glutamate + L-Cysteine <=> ADP + Orthophosphate + gamma-L-Glutamyl-L-cysteine (R00894, EC 6.3.2.2). Catalysed by glutamate---cysteine ligase: Mpe_A0173.
(2) gamma-L-Glutamyl-L-cysteine => Glutathione. ATP + gamma-L-Glutamyl-L-cysteine + Glycine <=> ADP + Orthophosphate + Glutathione (R00497, EC 6.3.2.3). Catalysed by glutathione synthase: Mpe_A0180.

## Reaction sequence 15 (genes listed for only part of it)
(1) Uroporphyrinogen III => Precorrin 2. 2 S-Adenosyl-L-methionine + Uroporphyrinogen III <=> 2 S-Adenosyl-L-homocysteine + Precorrin 2 (R03194, EC 2.1.1.107). Catalysed by uroporphyrin-III C-methyltransferase: Mpe_A1498, Mpe_A2321, cysG (Mpe_B0452), cysG (Mpe_B0487); uroporphyrin-III C-methyltransferase: Mpe_A3000.
(2) Precorrin 2 => Sirohydrochlorin. Reaction R03947. No gene is listed for this step.
(3) Sirohydrochlorin => Cobalt-sirohydrochlorin. Sirohydrochlorin + Cobalt ion <=> Cobalt-sirohydrochlorin + 2 H+ (R05807, EC 4.99.1.3). Catalysed by sirohydrochlorin cobaltochelatase: Mpe_A1945, cbiX (Mpe_B0439), cbiX (Mpe_B0474).
(4) Cobalt-sirohydrochlorin => Cobalt-factor III. Cobalt-sirohydrochlorin + S-Adenosyl-L-methionine <=> Cobalt-factor III + S-Adenosyl-L-homocysteine (R05808, EC 2.1.1.151). Catalysed by precorrin-2/cobalt-factor-2 C20-methyltransferase: cobF (Mpe_B0443), cobF (Mpe_B0478).
(5) Cobalt-factor III => Cobalt-precorrin 4. S-Adenosyl-L-methionine + Cobalt-factor III + Reduced acceptor <=> S-Adenosyl-L-homocysteine + Cobalt-precorrin 4 + Acceptor (R11580, EC 2.1.1.272). Catalysed by precorrin-3B C17-methyltransferase / cobalt-factor III methyltransferase: cobJ (Mpe_B0447), cobJ (Mpe_B0482).
(6) Cobalt-precorrin 4 => Cobalt-precorrin 5A. Cobalt-precorrin 4 + S-Adenosyl-L-methionine <=> Cobalt-precorrin 5A + S-Adenosyl-L-homocysteine (R05810, EC 2.1.1.271). Catalysed by precorrin-4/cobalt-precorrin-4 C11-methyltransferase: cobM (Mpe_B0438), cobM (Mpe_B0473).
(7) Cobalt-precorrin 5A => Cobalt-precorrin 5B. Cobalt-precorrin 5A + H2O <=> Cobalt-precorrin 5B + Acetaldehyde (R07772, EC 3.7.1.12). Catalysed by cobalt-precorrin 5A hydrolase: cbiG (Mpe_B0444), cbiG (Mpe_B0445), cbiG (Mpe_B0479), cbiG (Mpe_B0480).
(8) Cobalt-precorrin 5B => Cobalt-precorrin 6. Cobalt-precorrin 5B + S-Adenosyl-L-methionine <=> Cobalt-precorrin 6 + S-Adenosyl-L-homocysteine (R07773, EC 2.1.1.195). Catalysed by cobalt-precorrin-5B (C1)-methyltransferase: cbiD (Mpe_B0441), cbiD (Mpe_B0476).

This pathway is Biosynthesis of cofactors - Methylibium petroleiphilum.
KEGG pathway mpt01240
Class: Pathway map
